Path2Models BMID000000141573: Amino sugar and nucleotide sugar metabolism
Organism: Burkholderia mallei (strain ATCC 23344)
31 reactions and 31 genes.
The model assigns no subsystems; reactions are grouped by the KEGG pathway of their KEGG reaction, so a group may be only a fragment of its pathway. Arrows are two-way because the pipeline did not curate directions.

1. GDP-mannose 4,6-hydro-lyase (GDP-4-dehydro-6-deoxy-D-mannose-forming) (MNXR2783_i), EC 4.2.1.47
   H2O + GDP-4-dehydro-6-deoxy-alpha-D-mannose(2-) <=> GDP-alpha-D-mannose  (intracellular)
   Genes: BMA2297 or BMAA1709

2. GTP:alpha-D-mannose-1-phosphate guanylyltransferase (MNXR3412_i), EC 2.7.7.13
   H(+) + GTP + alpha-D-mannose 1-phosphate(2-) <=> diphosphate(3-) + GDP-alpha-D-mannose  (intracellular)
   Genes: BMA0029 or BMA2310

3. GDP:D-mannose-1-phosphate guanylyltransferase (MNXR55693_i), EC 2.7.7.22
   H(+) + GDP-alpha-D-mannose + phosphate <=> H(+) + GDP(2-) + alpha-D-mannose 1-phosphate(2-)  (intracellular)
   Genes: BMA0029 or BMA2310

4. D-mannose 6-phosphate 1,6-phosphomutase (MNXR4351_i), EC 5.4.2.8
   alpha-D-mannose 1-phosphate(2-) <=> D-mannopyranose 6-phosphate(2-)  (intracellular)
   Genes: BMA2191

5. D-mannose-6-phosphate aldose-ketose-isomerase (MNXR35641_i), EC 5.3.1.8
   beta-D-fructofuranose 6-phosphate(2-) <=> D-mannopyranose 6-phosphate(2-)  (intracellular)
   Genes: BMA0029 or BMA2310 or BMAA1857

6. UTP:alpha-D-glucose-1-phosphate uridylyltransferase (MNXR37123_i), EC 2.7.7.9
   H(+) + diphosphate(3-) + UDP-D-glucose(2-) <=> H(+) + UTP (3-) + alpha-D-glucose 1-phosphate(2-)  (intracellular)
   Genes: BMA0926 or BMAA1702

7. alpha-D-Glucose 1-phosphate 1,6-phosphomutase (MNXR34277_i), EC 5.4.2.10, 5.4.2.2, 5.4.2.5, 5.4.2.6, 5.4.2.8
   alpha-D-glucose 6-phosphate(2-) <=> alpha-D-glucose 1-phosphate(2-)  (intracellular)
   Genes: BMA2191

8. UTP:N-acetyl-alpha-D-glucosamine-1-phosphate uridylyltransferase (MNXR5200_i), EC 2.7.7.23
   H(+) + diphosphate(3-) + UDP-N-acetyl-alpha-D-glucosamine(2-) <=> H(+) + UTP (3-) + N-acetyl-alpha-D-glucosamine 1-phosphate(2-)  (intracellular)
   Genes: BMA3380

9. Acetyl-CoA:D-glucosamine-1-phosphate N-acetyltransferase (MNXR2417_i), EC 2.3.1.157
   H(+) + CoA + N-acetyl-alpha-D-glucosamine 1-phosphate(2-) <=> acetyl-CoA(4-) + alpha-D-glucosamine 1-phosphate(1-)  (intracellular)
   Genes: BMA3380

10. acetyl-CoA:D-glucosamine-6-phosphate N-acetyltransferase (MNXR375_i), EC 2.3.1.4
   H(+) + CoA + N-acetyl-D-glucosamine 6-phosphate <=> acetyl-CoA(4-) + 2-ammonio-2-deoxy-D-glucopyranose 6-phosphate(1-)  (intracellular)
   Genes: BMA3168_1

11. L-glutamine:D-fructose-6-phosphate isomerase (deaminating) (MNXR37162_i), EC 2.6.1.16
   L-glutamine zwitterion + beta-D-fructofuranose 6-phosphate(2-) <=> 2-ammonio-2-deoxy-D-glucopyranose 6-phosphate(1-) + L-glutamate  (intracellular)
   Genes: BMA3059 or BMA3379

12. N-Acetyl-D-glucosamine-6-phosphate amidohydrolase (MNXR542_i), EC 3.5.1.25
   H2O + N-acetyl-D-glucosamine 6-phosphate <=> acetate + 2-ammonio-2-deoxy-D-glucopyranose 6-phosphate(1-)  (intracellular)
   Genes: BMA3168_1

13. Chitin amidohydrolase (MNXR35708_i), EC 3.5.1.41
   H2O + chitin <=> acetate + chitosan  (intracellular)
   Genes: BMA1508

14. D-Glucosamine 1-phosphate 1,6-phosphomutase (MNXR4183_i), EC 5.4.2.10, 5.4.2.2
   alpha-D-glucosamine 1-phosphate(1-) <=> 2-ammonio-2-deoxy-D-glucopyranose 6-phosphate(1-)  (intracellular)
   Genes: BMA0779

15. D-glucosamine-6-phosphate aminohydrolase (ketol isomerizing) (MNXR37125_i), EC 3.5.99.6
   H2O + 2-ammonio-2-deoxy-D-glucopyranose 6-phosphate(1-) <=> NH4(+) + beta-D-fructofuranose 6-phosphate(2-)  (intracellular)
   Genes: BMA3059 or BMA3379

16. alpha-D-Glucose 6-phosphate ketol-isomerase (MNXR35757_i), EC 5.3.1.9
   beta-D-fructofuranose 6-phosphate(2-) <=> alpha-D-glucose 6-phosphate(2-)  (intracellular)
   Genes: BMA1449

17. ATP:alpha-D-glucose 6-phosphotransferase (MNXR14890_i), EC 2.7.1.1, 2.7.1.2
   H(+) + alpha-D-glucose 6-phosphate(2-) + ADP <=> ATP + alpha-D-glucose  (intracellular)
   Genes: BMA2132

18. Polyphosphate:D-glucose 6-phosphotransferase (MNXR14977_i), EC 2.7.1.63
   an oligophosphate + alpha-D-glucose <=> an oligophosphate + alpha-D-glucose 6-phosphate(2-)  (intracellular)
   Genes: BMA2132

19. ATP:D-fructose 6-phosphotransferase (MNXR35952_i), EC 2.7.1.1, 2.7.1.4
   H(+) + ADP + beta-D-fructofuranose 6-phosphate(2-) <=> beta-D-fructofuranose + ATP  (intracellular)
   Genes: BMA0331 or BMA3386

20. UDP-glucose 4-epimerase (MNXR55998_i), EC 5.1.3.2
   UDP-D-glucose(2-) <=> UDP-alpha-D-galactose  (intracellular)
   Genes: BMA1978 or BMA1983 or BMA2195

21. UDP-4-deoxy-4-formamido-L-arabinose:undecaprenyl-phosphate 4-deoxy-4-formamido-L-arabinosyltransferase (MNXR57352_i), EC 2.4.2.-, 2.7.8.30, 2.7.8.-
   UDP-4-deoxy-4-formamido-beta-L-arabinose + ditrans,octacis-undecaprenyl phosphate <=> 4-deoxy-4-formamido-alpha-L-arabinopyranosyl di-trans,octa-cis-undecaprenyl phosphate + UDP  (intracellular)
   Genes: BMA1391

22. Phosphoenolpyruvate:UDP-N-acetyl-D-glucosamine 1-carboxyvinyl-transferase (MNXR55980_i), EC 2.5.1.7
   UDP-N-acetyl-alpha-D-glucosamine(2-) + phosphoenolpyruvate <=> UDP-N-acetyl-3-O-(1-carboxylatovinyl)-alpha-D-glucosamine + phosphate  (intracellular)
   Genes: BMA2716 or BMAA1237

23. UDP-N-acetylmuramate:NADP+ oxidoreductase (MNXR56251_i), EC 1.1.1.158
   H(+) + NADH(2-) + UDP-N-acetyl-3-O-(1-carboxylatovinyl)-alpha-D-glucosamine <=> UDP-N-acetyl-alpha-D-muramate + NAD(+)  (intracellular)
   Genes: BMA0374

24. UDP-glucose:NAD+ 6-oxidoreductase (MNXR24865_i), EC 1.1.1.22
   H2O + UDP-D-glucose(2-) + 2 NAD(+) <=> 3 H(+) + 2 NADH(2-) + UDP-alpha-D-glucuronate(3-)  (intracellular)
   Genes: BMA0423

25. CDP-4-dehydro-3,6-dideoxy-D-glucose:NAD+ 3-oxydoreductase (MNXR15326_i), EC 1.17.1.1
   H(+) + NADH(2-) + CDP-4-dehydro-6-deoxy-D-glucose(2-) <=> CDP-4-dehydro-3,6-dideoxy-D-glucose(2-) + H2O + NAD(+)  (intracellular)
   Genes: BMA1966

26. CDP-4-dehydro-3,6-dideoxy-D-glucose:NADP+ 3-oxydoreductase (MNXR15327_i), EC 1.17.1.1
   H(+) + CDP-4-dehydro-6-deoxy-D-glucose(2-) + NADPH <=> CDP-4-dehydro-3,6-dideoxy-D-glucose(2-) + H2O + NADP(+)  (intracellular)
   Genes: BMA1966

27. UDP-N-acetylmuramate:NADP+ oxidoreductase (MNXR55988_i), EC 1.1.1.158
   H(+) + UDP-N-acetyl-3-O-(1-carboxylatovinyl)-alpha-D-glucosamine + NADPH <=> NADP(+) + UDP-N-acetyl-alpha-D-muramate  (intracellular)
   Genes: BMA0374

28. chitobiose N-acetylglucosaminohydrolase (MNXR5635_i), EC 3.2.1.52
   N,N'-diacetylchitobiose + H2O <=> 2 N-acetyl-D-glucosamine  (intracellular)
   Genes: BMA0548 or BMA3173

29. D-Mannitol:NAD+ 2-oxidoreductase (MNXR35573_i), EC 3.2.1.14
   H2O + chitin <=> N-acetyl-D-glucosamine + chitin  (intracellular)
   Genes: BMA1165

30. [1,4-(N-Acetyl-beta-D-glucosaminyl)]n glycanohydrolase (MNXR35709_i), EC 3.2.1.14
   H2O + chitin <=> N-acetyl-D-glucosaminide + chitin  (intracellular)
   Genes: BMA1165

31. Protein-N(pai)-phosphohistidine:sugar N(pai)-phosphotransferase (MNXR15961_i), EC 2.7.1.69
   2 H(+) + N-acetyl-D-glucosamine 6-phosphate + Protein histidine <=> N-acetyl-D-glucosamine + Protein N(pi)-phospho-L-histidine  (intracellular)
   Genes: BMA3172